filtered-Reactions.tbl (DriesClose/Validation-PaRMMoSaHN): N-acetyl-D-galactosamine degradation
Organism: an organism or community that the file does not name
3 reactions and 2 genes.

- D-Tagatose 1,6-biphosphate <=> Glycerone-phosphate + Glyceraldehyde3-phosphate in the cytosol. D-tagatose 1,6-bisphosphate D-glyceraldehyde-3-phosphate-lyase (glycerone-phosphate-forming) (EC 4.1.2.40), encoded by MAHDIM_11065. KEGG R01069; MetaNetX MNXR104798.
- H2O + N-Acetyl-D-glucosamine 6-phosphate => Acetate + D-Glucosamine phosphate in the cytosol. N-Acetyl-D-glucosamine-6-phosphate amidohydrolase (EC 3.5.1.25, 3.5.1.80), encoded by MAHDIM_07595. KEGG R02059; MetaNetX MNXR95528.
- H2O + N-Acetyl-D-galactosamine 6-phosphate <=> Acetate + D-Galactosamine 6-phosphate in the cytosol. N-Acetyl-D-galactosamine 6-phosphate amidohydrolase (EC 3.5.1.25, 3.5.1.80), encoded by MAHDIM_07595. KEGG R05168; MetaNetX MNXR109369.